SyntrophocurvumAlkaliphilum.mdl (vicru93/Community-scale-metabolic-modelling-in-AD), a genome-scale metabolic model of an organism or community that the file does not name: subsystems with one or two reactions
The model file names no subsystems; reactions are grouped by the subsystem or pathway that their identifiers have in BiGG, VMH, KEGG or MetaCyc, so a group may be only a fragment of its pathway.

Biosynthesis of siderophore group nonribosomal peptides
- H2O + Isochorismate => Pyruvate + 2,3-Dihydroxy-2,3-dihydrobenzoate in the cytosol. Isochorismate pyruvate-hydrolase (EC 3.3.2.1), encoded by REF_Candidatus_Syntrophocurvum_alkaliphilum_rast.CDS.764 and REF_Candidatus_Syntrophocurvum_alkaliphilum_rast.CDS.1007 and REF_Candidatus_Syntrophocurvum_alkaliphilum_rast.CDS.764_mRNA and REF_Candidatus_Syntrophocurvum_alkaliphilum_rast.CDS.1007_mRNA.

Benzoate degradation
- NADPH + H+ + Acetoacetyl-CoA => NADP + (S)-3-Hydroxybutyryl-CoA in the cytosol. (S)-3-Hydroxybutanoyl-CoA:NADP+ oxidoreductase (EC 1.1.1.157), encoded by REF_Candidatus_Syntrophocurvum_alkaliphilum_rast.CDS.59 and REF_Candidatus_Syntrophocurvum_alkaliphilum_rast.CDS.59_mRNA and REF_Candidatus_Syntrophocurvum_alkaliphilum_rast.CDS.65 and REF_Candidatus_Syntrophocurvum_alkaliphilum_rast.CDS.733 and REF_Candidatus_Syntrophocurvum_alkaliphilum_rast.CDS.733_mRNA.
- 5 H+ + Succinyl-CoA + 3-Oxoadipate <=> Succinate + 3-Oxoadipyl-CoA in the cytosol. Succinyl-CoA:3-oxoadipate CoA-transferase (EC 2.8.3.6), encoded by REF_Candidatus_Syntrophocurvum_alkaliphilum_rast.CDS.1491_mRNA and REF_Candidatus_Syntrophocurvum_alkaliphilum_rast.CDS.1490_mRNA and REF_Candidatus_Syntrophocurvum_alkaliphilum_rast.CDS.74 and REF_Candidatus_Syntrophocurvum_alkaliphilum_rast.CDS.74_mRNA and REF_Candidatus_Syntrophocurvum_alkaliphilum_rast.CDS.1491 and REF_Candidatus_Syntrophocurvum_alkaliphilum_rast.CDS.1490 and REF_Candidatus_Syntrophocurvum_alkaliphilum_rast.CDS.75_mRNA and REF_Candidatus_Syntrophocurvum_alkaliphilum_rast.CDS.75.

Amino Acid Metabolism
- H2O + gly-asp-L <=> Glycine + L-Aspartate in the cytosol. aminopeptidase (EC 3.4.13.18), encoded by (REF_Candidatus_Syntrophocurvum_alkaliphilum_rast.CDS.2211 and REF_Candidatus_Syntrophocurvum_alkaliphilum_rast.CDS.2211_mRNA) or (REF_Candidatus_Syntrophocurvum_alkaliphilum_rast.CDS.355_mRNA and REF_Candidatus_Syntrophocurvum_alkaliphilum_rast.CDS.1711 and REF_Candidatus_Syntrophocurvum_alkaliphilum_rast.CDS.1711_mRNA and REF_Candidatus_Syntrophocurvum_alkaliphilum_rast.CDS.355).
- H2O + gly-glu-L <=> L-Glutamate + Glycine in the cytosol. methionyl aminopeptidase, encoded by (REF_Candidatus_Syntrophocurvum_alkaliphilum_rast.CDS.2211 and REF_Candidatus_Syntrophocurvum_alkaliphilum_rast.CDS.2211_mRNA) or (REF_Candidatus_Syntrophocurvum_alkaliphilum_rast.CDS.355_mRNA and REF_Candidatus_Syntrophocurvum_alkaliphilum_rast.CDS.1711 and REF_Candidatus_Syntrophocurvum_alkaliphilum_rast.CDS.1711_mRNA and REF_Candidatus_Syntrophocurvum_alkaliphilum_rast.CDS.355).

Pentose and glucuronate interconversions
- H2O + 2 NAD + UDP-glucose <=> 2 NADH + 3 H+ + UDPglucuronate in the cytosol. UDP-glucose:NAD+ 6-oxidoreductase (EC 1.1.1.22), encoded by REF_Candidatus_Syntrophocurvum_alkaliphilum_rast.CDS.1896 and REF_Candidatus_Syntrophocurvum_alkaliphilum_rast.CDS.1896_mRNA.

(aminomethyl)phosphonate degradation
- H2O + PPi => 2 Phosphate + H+ in the cytosol. diphosphate phosphohydrolase (EC 3.6.1.1), encoded by REF_Candidatus_Syntrophocurvum_alkaliphilum_rast.CDS.395 and REF_Candidatus_Syntrophocurvum_alkaliphilum_rast.CDS.395_mRNA.

Cysteine Metabolism
- H2S2O3 + O-Acetyl-L-serine + trdrd => Acetate + H+ + Sulfite + L-Cysteine + trdox in the cytosol. O3-acetyl-L-serine:thiosulfate 2-amino-2-carboxyethyltransferase (reducing, L-cysteine-forming) (EC 2.5.1.47, 2.5.1.49), encoded by REF_Candidatus_Syntrophocurvum_alkaliphilum_rast.CDS.1712 and REF_Candidatus_Syntrophocurvum_alkaliphilum_rast.CDS.786 and REF_Candidatus_Syntrophocurvum_alkaliphilum_rast.CDS.1712_mRNA and REF_Candidatus_Syntrophocurvum_alkaliphilum_rast.CDS.786_mRNA.
- H2O + Adenosine 3-5-bisphosphate => Phosphate + AMP in the cytosol. Adenosine 3',5'-bisphosphate 3'-phosphohydrolase (EC 3.1.3.7), encoded by REF_Candidatus_Syntrophocurvum_alkaliphilum_rast.CDS.625 and REF_Candidatus_Syntrophocurvum_alkaliphilum_rast.CDS.625_mRNA.

Taurine and hypotaurine metabolism
- ATP + Acetate <=> ADP + Acetylphosphate in the cytosol. ATP:acetate phosphotransferase (EC 2.7.2.1, 2.7.2.15), encoded by REF_Candidatus_Syntrophocurvum_alkaliphilum_rast.CDS.491 and REF_Candidatus_Syntrophocurvum_alkaliphilum_rast.CDS.491_mRNA.
- Phosphate + Acetyl-CoA <=> CoA + Acetylphosphate in the cytosol. acetyl-CoA:phosphate acetyltransferase (EC 2.3.1.8), encoded by REF_Candidatus_Syntrophocurvum_alkaliphilum_rast.CDS.490 and REF_Candidatus_Syntrophocurvum_alkaliphilum_rast.CDS.490_mRNA.

Selenoamino acid metabolism
- H2O + ATP + Selenomethionine => Phosphate + PPi + H+ + Se-Adenosylselenomethionine in the cytosol. ATP:L-selenomethione S-adenosyltransferase (EC 2.5.1.6), encoded by REF_Candidatus_Syntrophocurvum_alkaliphilum_rast.CDS.1030_mRNA and REF_Candidatus_Syntrophocurvum_alkaliphilum_rast.CDS.1030.

poly(ribitol phosphate) wall teichoic acid biosynthesis I (B. subtilis)
- UDP-N-acetyl-D-mannosamine + Undecaprenyl diphospho N-acetyl-glucosamine <=> UDP + N-Acetyl-beta-D-mannosaminyl-1,4-N-acetyl-D- glucosaminyldiphosphoundecaprenol in the cytosol. UDP-N-acetyl-D-mannosamine:N-acetyl-beta-D-glucosaminyldiphosphoundecaprenol beta-1,4-N-acetylmannosaminyltransferase (EC 2.4.1.187), encoded by REF_Candidatus_Syntrophocurvum_alkaliphilum_rast.CDS.2152_mRNA and REF_Candidatus_Syntrophocurvum_alkaliphilum_rast.CDS.2152.

L-lysine biosynthesis I
- Pyruvate + L-Aspartate4-semialdehyde => 2 H2O + H+ + Dihydrodipicolinate in the cytosol. L-Aspartate-4-semialdehyde hydro-lyase (adding pyruvate and cyclizing) (EC 4.2.1.52), encoded by REF_Candidatus_Syntrophocurvum_alkaliphilum_rast.CDS.1064 and REF_Candidatus_Syntrophocurvum_alkaliphilum_rast.CDS.1064_mRNA.

Teichoic acid biosynthesis
- Isopentenyldiphosphate + all-trans-Hexaprenyl diphosphate => PPi + H+ + all-trans-Heptaprenyl diphosphate in the cytosol. trans-hexaprenyltranstransferase (EC 2.5.1.30, 2.5.1.-), encoded by REF_Candidatus_Syntrophocurvum_alkaliphilum_rast.CDS.454 and REF_Candidatus_Syntrophocurvum_alkaliphilum_rast.CDS.1089_mRNA and REF_Candidatus_Syntrophocurvum_alkaliphilum_rast.CDS.1089 and REF_Candidatus_Syntrophocurvum_alkaliphilum_rast.CDS.454_mRNA.

Carbon fixation in photosynthetic organisms
- Sedoheptulose 1,7-bisphosphate <=> Glycerone-phosphate + D-Erythrose4-phosphate in the cytosol. Sedoheptulose 1,7-bisphosphate D-glyceraldehyde-3-phosphate-lyase (EC 4.1.2.-, 4.1.2.13), encoded by REF_Candidatus_Syntrophocurvum_alkaliphilum_rast.CDS.2115 and REF_Candidatus_Syntrophocurvum_alkaliphilum_rast.CDS.2115_mRNA.
- D-fructose-6-phosphate + Glyceraldehyde3-phosphate <=> D-Xylulose5-phosphate + D-Erythrose4-phosphate in the cytosol. D-Fructose 6-phosphate:D-glyceraldehyde-3-phosphate glycolaldehyde transferase (EC 2.2.1.1), encoded by (REF_Candidatus_Syntrophocurvum_alkaliphilum_rast.CDS.1795 and REF_Candidatus_Syntrophocurvum_alkaliphilum_rast.CDS.1795_mRNA) or (REF_Candidatus_Syntrophocurvum_alkaliphilum_rast.CDS.1796_mRNA and REF_Candidatus_Syntrophocurvum_alkaliphilum_rast.CDS.1796).

Peptidoglycan Metabolism
- ATP + NH3 + Undecaprenyl-diphospho-N-acetylmuramoyl-(N-acetylglucosamine)-L-alanyl-D-glutamyl-L-lysyl-D-alanyl-D-alanine => ADP + Phosphate + H+ + Undecaprenyl-diphospho-N-acetylmuramoyl-(N-acetylglucosamine)-L-alanyl-D-glutaminyl-L-lysyl-D-alanyl-D-alanine in the cytosol. Undecaprenyl-diphospho-N-acetylmuramoyl-(N-acetylglucosamine)- (EC 6.3.1.2), encoded by REF_Candidatus_Syntrophocurvum_alkaliphilum_rast.CDS.829 and REF_Candidatus_Syntrophocurvum_alkaliphilum_rast.CDS.535_mRNA and REF_Candidatus_Syntrophocurvum_alkaliphilum_rast.CDS.829_mRNA and REF_Candidatus_Syntrophocurvum_alkaliphilum_rast.CDS.535 and REF_Candidatus_Syntrophocurvum_alkaliphilum_rast.CDS.170 and REF_Candidatus_Syntrophocurvum_alkaliphilum_rast.CDS.170_mRNA.

Aminobenzoate degradation
- H2O + Benzamide => NH3 + Benzoate in the cytosol. Acylamide aminohydrolase (EC 3.5.1.4), encoded by REF_Candidatus_Syntrophocurvum_alkaliphilum_rast.CDS.1275.

Purine and Pyrimidine Biosynthesis
- H+ + dATP + GMP <=> GDP + dADP in the cytosol. guanylate kinase (GMP:dATP), encoded by REF_Candidatus_Syntrophocurvum_alkaliphilum_rast.CDS.847 and REF_Candidatus_Syntrophocurvum_alkaliphilum_rast.CDS.1033 and REF_Candidatus_Syntrophocurvum_alkaliphilum_rast.CDS.847_mRNA and REF_Candidatus_Syntrophocurvum_alkaliphilum_rast.CDS.1033_mRNA.

Carbon fixation pathways in prokaryotes
- NADPH + Acrylyl-CoA <=> NADP + Propionyl-CoA in the cytosol. propanoyl-CoA:NADP+ 2-oxidoreductase (EC 1.3.1.-, 1.3.1.84), encoded by REF_Candidatus_Syntrophocurvum_alkaliphilum_rast.CDS.871 and REF_Candidatus_Syntrophocurvum_alkaliphilum_rast.CDS.871_mRNA.

Murein Biosynthesis
- H2O + two linked disacharide pentapeptide and tetrapeptide murein units (uncrosslinked, middle of chain) <=> D-Alanine + two linked disacharide tetrapeptide murein units (uncrosslinked, middle of chain) in the cytosol. murein D,D-carboxypeptidase (murein5p4p) (periplasm) (EC 3.4.16.4), encoded by REF_Candidatus_Syntrophocurvum_alkaliphilum_rast.CDS.1968_mRNA and REF_Candidatus_Syntrophocurvum_alkaliphilum_rast.CDS.1968 and REF_Candidatus_Syntrophocurvum_alkaliphilum_rast.CDS.401_mRNA and REF_Candidatus_Syntrophocurvum_alkaliphilum_rast.CDS.632_mRNA and REF_Candidatus_Syntrophocurvum_alkaliphilum_rast.CDS.401 and REF_Candidatus_Syntrophocurvum_alkaliphilum_rast.CDS.632.
- H2O + two disacharide linked murein units, pentapeptide crosslinked tetrapeptide (A2pm->D-ala) (middle of chain) <=> D-Alanine + two disacharide linked murein units, tetrapeptide corsslinked tetrapeptide (A2pm->D-ala) (middle of chain) in the cytosol. murein D,D-carboxypeptidase (murein5px4p) (periplasm) (EC 3.4.16.4), encoded by REF_Candidatus_Syntrophocurvum_alkaliphilum_rast.CDS.1968_mRNA and REF_Candidatus_Syntrophocurvum_alkaliphilum_rast.CDS.1968 and REF_Candidatus_Syntrophocurvum_alkaliphilum_rast.CDS.401_mRNA and REF_Candidatus_Syntrophocurvum_alkaliphilum_rast.CDS.632_mRNA and REF_Candidatus_Syntrophocurvum_alkaliphilum_rast.CDS.401 and REF_Candidatus_Syntrophocurvum_alkaliphilum_rast.CDS.632.

Biotin metabolism
- ATP + BIOT => PPi + Biotinyl-5-AMP in the cytosol. Biotin:CoA ligase (AMP-forming) (EC 6.3.4.15, 6.3.4.11, 6.2.1.11, 6.3.4.9, 6.3.4.10), encoded by REF_Candidatus_Syntrophocurvum_alkaliphilum_rast.CDS.498.
- Biotinyl-5-AMP + Apo-[carboxylase] <=> AMP + H+ + Holo-[carboxylase] in the cytosol. Biotinyl-5'-AMP:apo-[carboxylase] ligase (AMP-forming) (EC 6.3.4.9, 6.3.4.10, 6.3.4.11, 6.3.4.15), encoded by REF_Candidatus_Syntrophocurvum_alkaliphilum_rast.CDS.498.

Lysine degradation
- L-Lysine <=> L-beta-Lysine in the cytosol. L-Lysine 2,3-aminomutase (EC 5.4.3.2), encoded by REF_Candidatus_Syntrophocurvum_alkaliphilum_rast.CDS.1335_mRNA and REF_Candidatus_Syntrophocurvum_alkaliphilum_rast.CDS.1335 and REF_Candidatus_Syntrophocurvum_alkaliphilum_rast.CDS.1226_mRNA and REF_Candidatus_Syntrophocurvum_alkaliphilum_rast.CDS.1224_mRNA and REF_Candidatus_Syntrophocurvum_alkaliphilum_rast.CDS.1226 and REF_Candidatus_Syntrophocurvum_alkaliphilum_rast.CDS.1224.
- 2-Oxo-6-aminocaproate => H2O + H+ + delta1-Piperideine-2-carboxylate in the cytosol. 6-Amino-2-oxohexanoate cyclation, no gene assigned.

rubber biosynthesis
- Isopentenyldiphosphate + Farnesyldiphosphate => PPi + H+ + trans,trans,cis-Geranylgeranyl diphosphate in the cytosol. Farnesyl diphosphate:Isopentenyl diphosphate farnesyl cistransferase (EC 2.5.1.-), encoded by REF_Candidatus_Syntrophocurvum_alkaliphilum_rast.CDS.610_mRNA and REF_Candidatus_Syntrophocurvum_alkaliphilum_rast.CDS.610.

Lipopolysaccharide Biosynthesis / Recycling
- 2 O16 antigen undecaprenyl diphosphate <=> Bactoprenyl diphosphate + (O16 antigen)x2 undecaprenyl diphosphate in the cytosol. O16 antigen polymerase (periplasm), encoded by REF_Candidatus_Syntrophocurvum_alkaliphilum_rast.CDS.1894_mRNA and REF_Candidatus_Syntrophocurvum_alkaliphilum_rast.CDS.1894.

Propanoate metabolism
- Phosphate + Propionyl-CoA <=> CoA + Propionyl phosphate in the cytosol. propanoyl-CoA:phosphate propanoyltransferase (EC 2.3.1.222, 2.3.1.-, 2.3.1.8), encoded by REF_Candidatus_Syntrophocurvum_alkaliphilum_rast.CDS.490 and REF_Candidatus_Syntrophocurvum_alkaliphilum_rast.CDS.490_mRNA.
- NADPH + H+ + 2-Oxopropanal <=> NADP + Acetol in the cytosol. aldose reductase (methylglyoxal) (EC 1.1.1.-), encoded by REF_Candidatus_Syntrophocurvum_alkaliphilum_rast.CDS.1652_mRNA and REF_Candidatus_Syntrophocurvum_alkaliphilum_rast.CDS.1652.

Lipids
- NADH + H+ + (2E)-Hexadecenoyl-CoA => NAD + Palmitoyl-CoA in the cytosol. acyl-CoA dehydrogenase (hexadecanoyl-CoA), encoded by REF_Candidatus_Syntrophocurvum_alkaliphilum_rast.CDS.72_mRNA and REF_Candidatus_Syntrophocurvum_alkaliphilum_rast.CDS.472 and REF_Candidatus_Syntrophocurvum_alkaliphilum_rast.CDS.72 and REF_Candidatus_Syntrophocurvum_alkaliphilum_rast.CDS.472_mRNA and REF_Candidatus_Syntrophocurvum_alkaliphilum_rast.CDS.66_mRNA and REF_Candidatus_Syntrophocurvum_alkaliphilum_rast.CDS.66 and REF_Candidatus_Syntrophocurvum_alkaliphilum_rast.CDS.61 and REF_Candidatus_Syntrophocurvum_alkaliphilum_rast.CDS.61_mRNA.

Butanoate metabolism
- NADH + H+ + Butanal => NAD + n-Butanol in the cytosol. rxn02527 (EC 1.1.1.-), encoded by REF_Candidatus_Syntrophocurvum_alkaliphilum_rast.CDS.1652_mRNA and REF_Candidatus_Syntrophocurvum_alkaliphilum_rast.CDS.1652.

Glutathione metabolism
- H2O + Cys-Gly <=> Glycine + L-Cysteine in the cytosol. L-cysteinylglycine dipeptidase (EC 3.4.11.1, 3.4.13.18, 3.4.11.2, 3.4.13.-, 3.4.11.23), encoded by REF_Candidatus_Syntrophocurvum_alkaliphilum_rast.CDS.355_mRNA and REF_Candidatus_Syntrophocurvum_alkaliphilum_rast.CDS.1711 and REF_Candidatus_Syntrophocurvum_alkaliphilum_rast.CDS.1711_mRNA and REF_Candidatus_Syntrophocurvum_alkaliphilum_rast.CDS.355.
- L-Glutamate + Cys-Gly => H2O + GSH in the cytosol. glutathione gamma-glutamylaminopeptidase (EC 3.4.19.13, 2.3.2.2), no gene assigned.

Tyrosine metabolism
- H+ + Fumarate + Acetoacetate <=> H2O + Fumarylacetoacetate in the cytosol. 4-fumarylacetoacetate fumarylhydrolase (EC 3.7.1.2), encoded by REF_Candidatus_Syntrophocurvum_alkaliphilum_rast.CDS.2078 and REF_Candidatus_Syntrophocurvum_alkaliphilum_rast.CDS.2078_mRNA.

adenosylcobalamin biosynthesis II (aerobic)
- S-Adenosyl-L-methionine + UroporphyrinogenIII <=> S-Adenosyl-homocysteine + H+ + Precorrin 1 in the cytosol. S-adenosyl-L-methionine:uroporphyrinogen-III C-methyltransferase (EC 2.1.1.107), encoded by REF_Candidatus_Syntrophocurvum_alkaliphilum_rast.CDS.460.
- S-Adenosyl-L-methionine + Precorrin 1 <=> S-Adenosyl-homocysteine + Precorrin 2 in the cytosol. S-adenosyl-L-methionine:precorrin-1 C-methyltransferase (EC 2.1.1.107), encoded by REF_Candidatus_Syntrophocurvum_alkaliphilum_rast.CDS.460.

Vitamin B6 metabolism
- H2O + 4-(Phosphonooxy)-threonine => Phosphate + 4-Hydroxy-L-threonine in the cytosol. O-Phospho-4-hydroxy-L-threonine phospho-lyase (adding water) (EC 4.2.3.1), encoded by REF_Candidatus_Syntrophocurvum_alkaliphilum_rast.CDS.1229_mRNA and REF_Candidatus_Syntrophocurvum_alkaliphilum_rast.CDS.1229.
- L-Glutamine + Glyceraldehyde3-phosphate + D-Ribulose5-phosphate => 3 H2O + Phosphate + Pyridoxal phosphate + L-Glutamate + H+ in the cytosol. Pyridoxal 5-phosphate synthase, encoded by REF_Candidatus_Syntrophocurvum_alkaliphilum_rast.CDS.2013 and REF_Candidatus_Syntrophocurvum_alkaliphilum_rast.CDS.2013_mRNA.

vancomycin resistance I
- H2O + Ala-Ala <=> 2 D-Alanine in the cytosol. D-Ala-D-Ala dipeptidase (EC 3.4.13.22, 3.4.17.14), encoded by REF_Candidatus_Syntrophocurvum_alkaliphilum_rast.CDS.796 and REF_Candidatus_Syntrophocurvum_alkaliphilum_rast.CDS.796_mRNA.

ophiobolin F biosynthesis
- Isopentenyldiphosphate + Geranylgeranyl diphosphate => PPi + H+ + pendp in the cytosol. geranylgeranyl-diphosphate:isopentenyl-diphosphate transtransferase (EC 2.5.1.81), encoded by REF_Candidatus_Syntrophocurvum_alkaliphilum_rast.CDS.454 and REF_Candidatus_Syntrophocurvum_alkaliphilum_rast.CDS.1089_mRNA and REF_Candidatus_Syntrophocurvum_alkaliphilum_rast.CDS.1089 and REF_Candidatus_Syntrophocurvum_alkaliphilum_rast.CDS.454_mRNA.

Sulfur metabolism
- 3-phosphoadenylylsulfate + trdrd => Adenosine 3-5-bisphosphate + H+ + Sulfite + trdox in the cytosol. adenosine 3',5'-bisphosphate,sulfite:oxidized-thioredoxin oxidoreductase (3'-phosphoadenosine-5'-phosphosulfate -forming) (EC 1.8.4.8), encoded by REF_Candidatus_Syntrophocurvum_alkaliphilum_rast.CDS.303.
- H2O + Sulfite + 2 Cytochrome c3+ => Sulfate + 3 H+ + 2 Cytochrome c2+ in the cytosol. Sulfite:ferricytochrome-c oxidoreductase (EC 1.8.2.1), no gene assigned.

enterobacterial common antigen biosynthesis
- UDP-N-acetylglucosamine + Undecaprenylphosphate <=> UMP + Undecaprenyl diphospho N-acetyl-glucosamine in the cytosol. UDP-N-acetyl-D-glucosamine:undecaprenyl-phosphate N-acetyl-D-glucosamine phosphotransferase (EC 2.7.8.33), encoded by REF_Candidatus_Syntrophocurvum_alkaliphilum_rast.CDS.1899 and REF_Candidatus_Syntrophocurvum_alkaliphilum_rast.CDS.1899_mRNA.

Selenocompound metabolism
- H2O + ATP + Selenide => Phosphate + AMP + 2 H+ + Selenophosphate in the cytosol. ATP:selenide, water phosphotransferase (EC 2.7.9.3), encoded by REF_Candidatus_Syntrophocurvum_alkaliphilum_rast.CDS.2049.

pyruvate fermentation to hexanol (engineered)
- NADH + H+ + (2E)-Hexenoyl-CoA => NAD + Hexanoyl-CoA in the cytosol. trans-2-hexenoyl-CoA  reductase (NAD+) (EC 1.3.1.44), encoded by REF_Candidatus_Syntrophocurvum_alkaliphilum_rast.CDS.72_mRNA and REF_Candidatus_Syntrophocurvum_alkaliphilum_rast.CDS.472 and REF_Candidatus_Syntrophocurvum_alkaliphilum_rast.CDS.72 and REF_Candidatus_Syntrophocurvum_alkaliphilum_rast.CDS.472_mRNA and REF_Candidatus_Syntrophocurvum_alkaliphilum_rast.CDS.66_mRNA and REF_Candidatus_Syntrophocurvum_alkaliphilum_rast.CDS.66 and REF_Candidatus_Syntrophocurvum_alkaliphilum_rast.CDS.61 and REF_Candidatus_Syntrophocurvum_alkaliphilum_rast.CDS.61_mRNA.

beta-Alanine metabolism
- L-Aspartate + H+ => CO2 + beta-Alanine in the cytosol. L-aspartate 1-carboxy-lyase (beta-alanine-forming) (EC 4.1.1.11, 4.1.1.15), encoded by REF_Candidatus_Syntrophocurvum_alkaliphilum_rast.CDS.1918 and REF_Candidatus_Syntrophocurvum_alkaliphilum_rast.CDS.1918_mRNA.
- ATP + beta-Alanine + Pantoate => PPi + AMP + 2 H+ + PAN in the cytosol. (R)-Pantoate:beta-alanine ligase (AMP-forming) (EC 6.3.2.1), encoded by REF_Candidatus_Syntrophocurvum_alkaliphilum_rast.CDS.1919_mRNA and REF_Candidatus_Syntrophocurvum_alkaliphilum_rast.CDS.1919.

Styrene degradation
- H2O + Acrylamide => NH3 + Acrylate in the cytosol. AMID5 (EC 3.5.1.4), encoded by REF_Candidatus_Syntrophocurvum_alkaliphilum_rast.CDS.1275.

Nucleotide Metabolism
- AMP + Triphosphate <=> ADP + PPi in the cytosol. adenylate kinase (Inorganic triphosphate), encoded by REF_Candidatus_Syntrophocurvum_alkaliphilum_rast.CDS.2210 and REF_Candidatus_Syntrophocurvum_alkaliphilum_rast.CDS.2210_mRNA.

Lipopolysaccharide biosynthesis
- UDP-N-acetylglucosamine + H+ + HMA => UDP-3-O-(beta-hydroxymyristoyl)-N-acetylglucosamine + ACP in the cytosol. (R)-3-Hydroxytetradecanoly-[acyl-carrier-protein]:UDP-N-acetyl-glucosamine 3-O-(3-hydroxytetradecanoyl)transferase (EC 2.3.1.129), encoded by REF_Candidatus_Syntrophocurvum_alkaliphilum_rast.CDS.119 and REF_Candidatus_Syntrophocurvum_alkaliphilum_rast.CDS.119_mRNA.

Other Amino Acid Metabolism
- H2O + Acetamide => NH3 + Acetate in the cytosol. Acetamide amidohydrolase (EC 3.5.1.4), encoded by REF_Candidatus_Syntrophocurvum_alkaliphilum_rast.CDS.1275.

9-decynoate biosynthesis
- ATP + Decanoate + ACP => PPi + AMP + H+ + Decanoyl-ACP in the cytosol. acyl-[acyl-carrier-protein] synthetase  (n-C10:0) (EC 6.2.1.20), encoded by REF_Candidatus_Syntrophocurvum_alkaliphilum_rast.CDS.119 and REF_Candidatus_Syntrophocurvum_alkaliphilum_rast.CDS.119_mRNA.

Tryptophan metabolism
- H2O + Indole-3-acetamide => NH3 + Indoleacetate in the cytosol. Indole-3-acetamide amidohydrolase (EC 3.5.1.4), encoded by REF_Candidatus_Syntrophocurvum_alkaliphilum_rast.CDS.1275.
- 2-Amino-3-carboxymuconate semialdehyde => H2O + Quinolinate in the cytosol. rxn02989, no gene assigned.

sedoheptulose bisphosphate bypass
- ATP + Sedoheptulose7-phosphate => ADP + H+ + Sedoheptulose 1,7-bisphosphate in the cytosol. ATP:Sedoheptulose 7-phosphate 1-phosphotransferase (EC 2.7.1.11), encoded by REF_Candidatus_Syntrophocurvum_alkaliphilum_rast.CDS.1599 and REF_Candidatus_Syntrophocurvum_alkaliphilum_rast.CDS.732_mRNA and REF_Candidatus_Syntrophocurvum_alkaliphilum_rast.CDS.1599_mRNA and REF_Candidatus_Syntrophocurvum_alkaliphilum_rast.CDS.732.

Nucleotide Salvage Pathway
- H2O + TTP => PPi + 2 H+ + dTMP in the cytosol. Nucleoside triphosphate pyrophosphorylase (dttp) (EC 3.6.1.-), encoded by REF_Candidatus_Syntrophocurvum_alkaliphilum_rast.CDS.1939 and REF_Candidatus_Syntrophocurvum_alkaliphilum_rast.CDS.1939_mRNA.
- H2O + ATP + H+ => NH3 + ITP in the cytosol. ATP aminohydrolase (EC 3.5.4.18), no gene assigned.

thiazole biosynthesis II (aerobic bacteria)
- 1-deoxy-D-xylulose5-phosphate + Iminoglycine + C-terminal Gly-NH-CH(2)-C(O)SH residue => 2 H2O + H+ + (2R,5Z)-4-methyl-5-[2-(phosphonatooxy)ethylidene]-2,5-dihydro-1,3-thiazole-2-carboxylate + C-terminal Gly-Gly residue in the cytosol. thiazole synthase (EC 2.8.1.10), encoded by REF_Candidatus_Syntrophocurvum_alkaliphilum_rast.CDS.2086 and REF_Candidatus_Syntrophocurvum_alkaliphilum_rast.CDS.2086_mRNA.
- ATP + C-terminal Gly-Gly residue => PPi + Adenylated-ThiS-Proteins in the cytosol. ATP:[ThiS] adenylyltransferase (EC 2.7.7.73), encoded by REF_Candidatus_Syntrophocurvum_alkaliphilum_rast.CDS.2085.

pyruvate fermentation to acetate and lactate I
- NAD + CoA + Pyruvate <=> NADH + CO2 + Acetyl-CoA in the cytosol. pyruvate:NAD+ 2-oxidoreductase (CoA-acetylating) (EC 1.8.1.4, 1.2.4.1, 1.2.1.-, 2.3.1.12), encoded by REF_Candidatus_Syntrophocurvum_alkaliphilum_rast.CDS.292_mRNA and REF_Candidatus_Syntrophocurvum_alkaliphilum_rast.CDS.292.

S-methyl-5'-thioadenosine degradation III
- H2O + H+ + 5-Methylthioadenosine <=> NH3 + 5'-Deoxy-5'-methylthioinosine in the cytosol. S-methyl-5'-thioadenosine amidohydrolase (EC 3.5.4.31), encoded by REF_Candidatus_Syntrophocurvum_alkaliphilum_rast.CDS.504 or REF_Candidatus_Syntrophocurvum_alkaliphilum_rast.CDS.504.

superpathway of branched chain amino acid biosynthesis
- NADP + (2R)-2,3-dihydroxy-3-methylbutanoate <=> NADPH + H+ + (2S)-2-hydroxy-2-methyl-3-oxobutanoate in the cytosol. (R)-2,3-Dihydroxy-3-methylbutanoate:NADP+ oxidoreductase (isomerizing) (EC 1.1.1.86), encoded by REF_Candidatus_Syntrophocurvum_alkaliphilum_rast.CDS.2255_mRNA and REF_Candidatus_Syntrophocurvum_alkaliphilum_rast.CDS.2255.

coenzyme B/coenzyme M regeneration III (coenzyme F420-dependent)
- CoM-S-S-CoB + 2 Reduced-Factor-F420 + 2 Oxidizedferredoxin => 4 H+ + CoM + HTP + 2 Oxidized-Factor-F420 + 2 Reducedferredoxin in the cytosol. [c0] (EC 1.8.98.4), encoded by REF_Candidatus_Syntrophocurvum_alkaliphilum_rast.CDS.264 and REF_Candidatus_Syntrophocurvum_alkaliphilum_rast.CDS.261_mRNA and REF_Candidatus_Syntrophocurvum_alkaliphilum_rast.CDS.261 and REF_Candidatus_Syntrophocurvum_alkaliphilum_rast.CDS.262 and REF_Candidatus_Syntrophocurvum_alkaliphilum_rast.CDS.263.

bis(tungstenpterin) cofactor biosynthesis
- H2O [cytosol] + ATP [cytosol] + tungstate [extracellular space] => ADP [cytosol] + Phosphate [cytosol] + H+ [cytosol] + tungstate [cytosol]. tungstate transport via ABC system (periplasm) (EC 7.3.2.g), encoded by REF_Candidatus_Syntrophocurvum_alkaliphilum_rast.CDS.15 and REF_Candidatus_Syntrophocurvum_alkaliphilum_rast.CDS.15_mRNA and REF_Candidatus_Syntrophocurvum_alkaliphilum_rast.CDS.16_mRNA and REF_Candidatus_Syntrophocurvum_alkaliphilum_rast.CDS.16.

ATP biosynthesis
- ADP [cytosol] + Phosphate [cytosol] + 4 H+ [extracellular space] <=> H2O [cytosol] + ATP [cytosol] + 3 H+ [cytosol]. F(1)-ATPase (EC 3.6.3.14, 7.1.2.2), encoded by REF_Candidatus_Syntrophocurvum_alkaliphilum_rast.CDS.2137_mRNA and REF_Candidatus_Syntrophocurvum_alkaliphilum_rast.CDS.2139 and REF_Candidatus_Syntrophocurvum_alkaliphilum_rast.CDS.2140 and REF_Candidatus_Syntrophocurvum_alkaliphilum_rast.CDS.2137 and REF_Candidatus_Syntrophocurvum_alkaliphilum_rast.CDS.2136 and REF_Candidatus_Syntrophocurvum_alkaliphilum_rast.CDS.2141 and REF_Candidatus_Syntrophocurvum_alkaliphilum_rast.CDS.2136_mRNA and REF_Candidatus_Syntrophocurvum_alkaliphilum_rast.CDS.2139_mRNA and REF_Candidatus_Syntrophocurvum_alkaliphilum_rast.CDS.2140_mRNA and REF_Candidatus_Syntrophocurvum_alkaliphilum_rast.CDS.2143 and REF_Candidatus_Syntrophocurvum_alkaliphilum_rast.CDS.2141_mRNA and REF_Candidatus_Syntrophocurvum_alkaliphilum_rast.CDS.2143_mRNA and REF_Candidatus_Syntrophocurvum_alkaliphilum_rast.CDS.2142_mRNA and REF_Candidatus_Syntrophocurvum_alkaliphilum_rast.CDS.2142.

thiamine diphosphate biosynthesis I (E. coli)
- 2 H+ + 4-Amino-2-methyl-5-diphosphomethylpyrimidine + (2R,5Z)-4-methyl-5-[2-(phosphonatooxy)ethylidene]-2,5-dihydro-1,3-thiazole-2-carboxylate => CO2 + PPi + Thiamine phosphate in the cytosol. thiamin phosphate synthase (EC 2.5.1.3), encoded by REF_Candidatus_Syntrophocurvum_alkaliphilum_rast.CDS.2089 and REF_Candidatus_Syntrophocurvum_alkaliphilum_rast.CDS.89 and REF_Candidatus_Syntrophocurvum_alkaliphilum_rast.CDS.89_mRNA and REF_Candidatus_Syntrophocurvum_alkaliphilum_rast.CDS.2089_mRNA.

prenylated FMNH2 biosynthesis
- FMNH2 + DMAP <=> Phosphate + 3,3,4,5-tetramethyl-7-[(2S,3S,4R)-2,3,4-trihydroxy-5-(phosphonatooxy)pentyl]-2,3-dihydro-1H,7H-naphtho[1,8-fg]pteridine-9,11(8H,10H)-dione in the cytosol. [c0] (EC 2.5.1.129), encoded by REF_Candidatus_Syntrophocurvum_alkaliphilum_rast.CDS.453_mRNA and REF_Candidatus_Syntrophocurvum_alkaliphilum_rast.CDS.453.

thiazole biosynthesis I (facultative anaerobic bacteria)
- NADPH + S-Adenosyl-L-methionine + L-Tyrosine => NADP + L-Methionine + p-Cresol + 5'-Deoxyadenosine + Iminoglycine in the cytosol. [c0] (EC 4.1.99.19), encoded by REF_Candidatus_Syntrophocurvum_alkaliphilum_rast.CDS.2087_mRNA and REF_Candidatus_Syntrophocurvum_alkaliphilum_rast.CDS.2087.

methylerythritol phosphate pathway I
- H2O + 1-Hydroxy-2-methyl-2-butenyl 4-diphosphate + Oxidized-flavodoxins <=> 2 H+ + 2-C-methyl-D-erythritol2-4-cyclodiphosphate + Reduced-flavodoxins in the cytosol. [c0] (EC 1.17.7.3), encoded by REF_Candidatus_Syntrophocurvum_alkaliphilum_rast.CDS.615 and REF_Candidatus_Syntrophocurvum_alkaliphilum_rast.CDS.615_mRNA.

lipoate biosynthesis and incorporation III (Bacillus)
- Octanoyl-ACP + Gcv-H <=> H+ + ACP + N(6)-octanoyl-L-lysine residue in the cytosol. octanoyl:GcvH transferase (EC 2.3.1.181), encoded by REF_Candidatus_Syntrophocurvum_alkaliphilum_rast.CDS.802_mRNA and REF_Candidatus_Syntrophocurvum_alkaliphilum_rast.CDS.802.

thioredoxin pathway
- NADP + Red-Thioredoxin <=> NADPH + H+ + Ox-Thioredoxin in the cytosol. NADPH-thioredoxin reductase (EC 1.8.1.9), encoded by REF_Candidatus_Syntrophocurvum_alkaliphilum_rast.CDS.1303_mRNA and REF_Candidatus_Syntrophocurvum_alkaliphilum_rast.CDS.2063_mRNA and REF_Candidatus_Syntrophocurvum_alkaliphilum_rast.CDS.1303 and REF_Candidatus_Syntrophocurvum_alkaliphilum_rast.CDS.2063.

thiazole component of thiamine diphosphate biosynthesis I
- L-Cysteine + Sulfur-Carrier-Proteins-ThiI => L-Alanine + C15812 in the cytosol. cysteine:[ThiI sulfur-carrier protein]-L-cysteine sulfurtransferase desulfurase, encoded by REF_Candidatus_Syntrophocurvum_alkaliphilum_rast.CDS.1482_mRNA and REF_Candidatus_Syntrophocurvum_alkaliphilum_rast.CDS.58_mRNA and REF_Candidatus_Syntrophocurvum_alkaliphilum_rast.CDS.58 and REF_Candidatus_Syntrophocurvum_alkaliphilum_rast.CDS.2097_mRNA and REF_Candidatus_Syntrophocurvum_alkaliphilum_rast.CDS.1482 and REF_Candidatus_Syntrophocurvum_alkaliphilum_rast.CDS.788_mRNA and REF_Candidatus_Syntrophocurvum_alkaliphilum_rast.CDS.788 and REF_Candidatus_Syntrophocurvum_alkaliphilum_rast.CDS.2097.

aminopropanol phosphate biosynthesis II
- H+ + L-2-Amino-acetoacetate => CO2 + Aminoacetone in the cytosol. L-2-amino-3-oxobutanoate decarboxylation (spontaneous), no gene assigned.

L-lysine degradation VII
- H2O2 + 2-Oxo-6-aminocaproate => H2O + CO2 + 5-Aminopentanoate in the cytosol. RXN-8243, no gene assigned.

Transport, Outer Membrane Porin
- H2 [cytosol] <=> H2 [extracellular space]. hydrogen transport via diffusion (extracellular to periplasm), no gene assigned.
- H2S2O3 [cytosol] <=> H2S2O3 [extracellular space]. thiosulfate transport via diffusion (extracellular to periplasm), no gene assigned.

Threonine and Lysine Metabolism
- NADPH + NH3 + 2 H+ + tetrahydrodipicolinate => NADP + meso-2,6-Diaminopimelate in the cytosol. diaminopimelate dehydrogenase, no gene assigned.

Citric Acid Cycle
- Fumarate + 2-Demethylmenaquinol 8 => Succinate + 2-Demethylmenaquinone 8 in the cytosol. fumarate reductase (EC 1.3.99.1), no gene assigned.

Fatty acid synthesis
- 16 NADPH + 15 H+ + Acetoacetyl-ACP + 7 Malonyl-acyl-carrierprotein- => 8 H2O + 16 NADP + 7 CO2 + 7 ACP + Octadecanoyl-ACP in the cytosol. Fatty acid biosynthesis (n-C18:0), no gene assigned.

Glycerolipid metabolism
- ATP + Glycerol => ADP + H+ + Glycerol-3-phosphate in the cytosol. ATP:glycerol 3-phosphotransferase (EC 2.7.1.30), no gene assigned.